m9-EX_pyr_e5.0-EX_ura_e6.67Context_Model (extrevaro/e-merlin): Cell Envelope Biosynthesis
Organism: Escherichia coli str. K-12 substr. MG1655
58 reactions and 35 genes.
The model file names no subsystems; reactions are grouped by the subsystem or pathway that their identifiers have in BiGG, VMH, KEGG or MetaCyc, so a group may be only a fragment of its pathway.

reaction | equation | compartment | EC | gene rule | PMID
3HAD100: 3-hydroxyacyl-[acyl-carrier-protein] dehydratase (n-C10:0) | (R)-3-Hydroxydecanoyl-[acyl-carrier protein] → H2O + Trans-Dec-2-enoyl-[acyl-carrier protein] | cytosol | 2.3.1.-, 2.3.1.85, 2.3.1.86 | fabZ [b0180] or fabA [b0954] | -
T2DECAI: Trans-2-decenoyl-ACP isomerase | Trans-Dec-2-enoyl-[acyl-carrier protein] ⇌ Cis-dec-3-enoyl-[acyl-carrier protein] (n-C10:1) | cytosol | - | fabA [b0954] | -
3HAD120: 3-hydroxyacyl-[acyl-carrier-protein] dehydratase (n-C12:0) | (R)-3-Hydroxydodecanoyl-[acyl-carrier protein] → H2O + Trans-Dodec-2-enoyl-[acyl-carrier protein] | cytosol | 2.3.1.-, 2.3.1.85, 2.3.1.86 | fabZ [b0180] or fabA [b0954] | -
3HAD121: 3-hydroxyacyl-[acyl-carrier-protein] dehydratase (n-C12:1) | (R)-3-hydroxy-cis-dodec-5-enoyl-[acyl-carrier protein] → H2O + Trans-3-cis-5-dodecenoyl-[acyl-carrier protein] | cytosol | 4.2.1.61 | fabZ [b0180] or fabA [b0954] | -
3HAD141: 3-hydroxyacyl-[acyl-carrier-protein] dehydratase (n-C14:1) | (R)-3-hydroxy-cis-myristol-7-eoyl-[acyl-carrier protein] → H2O + Trans-3-cis-7-myristoleoyl-[acyl-carrier protein] | cytosol | 4.2.1.61 | fabZ [b0180] or fabA [b0954] | -
3HAD160: 3-hydroxyacyl-[acyl-carrier-protein] dehydratase (n-C16:0) | R-3-hydroxypalmitoyl-[acyl-carrier protein] → H2O + Trans-Hexadec-2-enoyl-[acyl-carrier protein] | cytosol | 2.3.1.-, 2.3.1.85, 2.3.1.86 | fabZ [b0180] or fabA [b0954] | -
3HAD161: 3-hydroxyacyl-[acyl-carrier-protein] dehydratase (n-C16:1) | (R)-3-hydroxy-cis-palm-9-eoyl-[acyl-carrier protein] → H2O + Trans-3-cis-9-palmitoleoyl-[acyl-carrier protein] | cytosol | 4.2.1.61 | fabZ [b0180] or fabA [b0954] | -
3HAD180: 3-hydroxyacyl-[acyl-carrier-protein] dehydratase (n-C18:0) | (R)-3-Hydroxyoctadecanoyl-[acyl-carrier protein] → H2O + Trans-octadec-2-enoyl-[acyl-carrier protein] | cytosol | 2.3.1.-, 4.2.1.-, 4.2.1.61 | fabZ [b0180] or fabA [b0954] | -
3HAD181: 3-hydroxyacyl-[acyl-carrier-protein] dehydratase (n-C18:1) | (R)-3-hydroxy-cis-vacc-11-enoyl-[acyl-carrier protein] → H2O + Trans-3-cis-11-vacceoyl-[acyl-carrier protein] | cytosol | 4.2.1.61 | fabZ [b0180] or fabA [b0954] | -
3HAD40: 3-hydroxyacyl-[acyl-carrier-protein] dehydratase (n-C4:0) | (3R)-3-Hydroxyacyl-[acyl-carrier protein] → But-2-enoyl-[acyl-carrier protein] + H2O | cytosol | 4.2.1.58 | fabZ [b0180] or fabA [b0954] | -
3HAD60: 3-hydroxyacyl-[acyl-carrier-protein] dehydratase (n-C6:0) | (R)-3-Hydroxyhexanoyl-[acyl-carrier protein] → H2O + Trans-Hex-2-enoyl-[acyl-carrier protein] | cytosol | 2.3.1.-, 2.3.1.85, 2.3.1.86 | fabZ [b0180] or fabA [b0954] | -
3HAD80: 3-hydroxyacyl-[acyl-carrier-protein] dehydratase (n-C8:0) | (R)-3-Hydroxyoctanoyl-[acyl-carrier protein] → H2O + Trans-Oct-2-enoyl-[acyl-carrier protein] | cytosol | 2.3.1.-, 2.3.1.85, 2.3.1.86 | fabZ [b0180] or fabA [b0954] | -
ALAALAr: D-alanine-D-alanine ligase (reversible) | 2 D-Alanine + ATP C10H12N5O13P3 ⇌ ADP C10H12N5O10P2 + D-Alanyl-D-alanine + H+ + Phosphate | cytosol | 6.3.2.4 | ddlB [b0092] or ddlA [b0381] | -
UGMDDS: UDP-N-acetylmuramoyl-L-alanyl-D-glutamyl-meso-2,6-diaminopimeloyl-D-alanyl-D-alanine synthetase | D-Alanyl-D-alanine + ATP C10H12N5O13P3 + UDP-N-acetylmuramoyl-L-alanyl-D-gamma-glutamyl-meso-2,6-diaminopimelate → ADP C10H12N5O10P2 + H+ + Phosphate + UDP-N-acetylmuramoyl-L-alanyl-D-glutamyl-meso-2,6-diaminopimeloyl-D-alanyl-D-alanine | cytosol | 6.3.2.10 | murF [b0086] | -
PAPPT3: Phospho-N-acetylmuramoyl-pentapeptide-transferase (meso-2,6-diaminopimelate) | Undecaprenyl phosphate + UDP-N-acetylmuramoyl-L-alanyl-D-glutamyl-meso-2,6-diaminopimeloyl-D-alanyl-D-alanine → Undecaprenyl-diphospho-N-acetylmuramoyl-L-alanyl-D-glutamyl-meso-2,6-diaminopimeloyl-D-alanyl-D-alanine + UMP C9H11N2O9P | cytosol | 2.7.8.13 | mraY [b0087] | -
UAGPT3: UDP-N-acetylglucosamine-N-acetylmuramyl-(pentapeptide)pyrophosphoryl-undecaprenol N-acetylglucosamine transferase | UDP-N-acetyl-D-glucosamine + Undecaprenyl-diphospho-N-acetylmuramoyl-L-alanyl-D-glutamyl-meso-2,6-diaminopimeloyl-D-alanyl-D-alanine → H+ + Undecaprenyl-diphospho-N-acetylmuramoyl-(N-acetylglucosamine)-L-ala-D-glu-meso-2,6-diaminopimeloyl-D-ala-D-ala + UDP C9H11N2O12P2 | cytosol | 2.4.1.227 | murG [b0090] | -
G1PACT: Glucosamine-1-phosphate N-acetyltransferase | Acetyl-CoA + D-Glucosamine 1-phosphate → N-Acetyl-D-glucosamine 1-phosphate + CoA + H+ | cytosol | 2.3.1.157, 2.3.1.4 | glmU [b3730] | -
UAGDP: UDP-N-acetylglucosamine diphosphorylase | N-Acetyl-D-glucosamine 1-phosphate + H+ + UTP C9H11N2O15P3 → Diphosphate + UDP-N-acetyl-D-glucosamine | cytosol | 2.7.7.23 | glmU [b3730] | -
UAGCVT: UDP-N-acetylglucosamine 1-carboxyvinyltransferase | Phosphoenolpyruvate + UDP-N-acetyl-D-glucosamine → Phosphate + UDP-N-acetyl-3-O-(1-carboxyvinyl)-D-glucosamine | cytosol | 2.5.1.7 | murA [b3189] | -
UAPGR: UDP-N-acetylenolpyruvoylglucosamine reductase | H+ + NADPH + UDP-N-acetyl-3-O-(1-carboxyvinyl)-D-glucosamine → NADP+ + UDP-N-acetylmuramate | cytosol | 1.3.1.98 | murB [b3972] | -
UAMAS: UDP-N-acetylmuramoyl-L-alanine synthetase | L-Alanine + ATP C10H12N5O13P3 + UDP-N-acetylmuramate → ADP C10H12N5O10P2 + H+ + Phosphate + UDP-N-acetylmuramoyl-L-alanine | cytosol | 6.3.2.8 | murC [b0091] | -
UAMAGS: UDP-N-acetylmuramoyl-L-alanyl-D-glutamate synthetase | ATP C10H12N5O13P3 + D-Glutamate + UDP-N-acetylmuramoyl-L-alanine → ADP C10H12N5O10P2 + H+ + Phosphate + UDP-N-acetylmuramoyl-L-alanyl-D-glutamate | cytosol | 6.3.2.9 | murD [b0088] | -
UAAGDS: UDP-N-acetylmuramoyl-L-alanyl-D-glutamyl-meso-2,6-diaminopimelate synthetase | Meso-2,6-Diaminoheptanedioate + ATP C10H12N5O13P3 + UDP-N-acetylmuramoyl-L-alanyl-D-glutamate → ADP C10H12N5O10P2 + H+ + Phosphate + UDP-N-acetylmuramoyl-L-alanyl-D-gamma-glutamyl-meso-2,6-diaminopimelate | cytosol | 6.3.2.13 | murE [b0085] | -
FACOAL100t2pp: Fatty-acid-CoA ligase (decanoate transport via vectoral Co-A coupling) | ATP C10H12N5O13P3 [cytosol] + CoA [cytosol] + Decanoate (n-C10:0) [periplasm] + H+ [periplasm] → AMP C10H12N5O7P [cytosol] + Decanoyl-CoA (n-C10:0CoA) [cytosol] + H+ [cytosol] + Diphosphate [cytosol] | several | - | fadK [b1701] or fadD [b1805] | -
FACOAL120t2pp: Fatty-acid-CoA ligase (dodecanoate transport via vectoral Co-A coupling) | ATP C10H12N5O13P3 [cytosol] + CoA [cytosol] + Dodecanoate (n-C12:0) [periplasm] + H+ [periplasm] → AMP C10H12N5O7P [cytosol] + Dodecanoyl-CoA (n-C12:0CoA) [cytosol] + H+ [cytosol] + Diphosphate [cytosol] | several | - | fadK [b1701] or fadD [b1805] | -
FACOAE120: Fatty-acid-CoA thioesterase (dodecanoate) | Dodecanoyl-CoA (n-C12:0CoA) + H2O → CoA + Dodecanoate (n-C12:0) + H+ | cytosol | 3.1.2.2 | tesB [b0452] | -
AACPS7: Acyl-[acyl-carrier-protein] synthetase  (n-C12:0) | Acyl carrier protein + ATP C10H12N5O13P3 + Dodecanoate (n-C12:0) → AMP C10H12N5O7P + Dodecanoyl-ACP (n-C12:0ACP) + Diphosphate | cytosol | 6.2.1. | acpP [b1094] and aas [b2836] | -
3OAS140: 3-oxoacyl-[acyl-carrier-protein] synthase (n-C14:0) | Dodecanoyl-ACP (n-C12:0ACP) + H+ + Malonyl-[acyl-carrier protein] → 3-Oxotetradecanoyl-[acyl-carrier protein] + Acyl carrier protein + CO2 | cytosol | 2.3.1.86 | fabF [b1095] or fabB [b2323] | -
3OAR140: 3-oxoacyl-[acyl-carrier-protein] reductase (n-C14:0) | 3-Oxotetradecanoyl-[acyl-carrier protein] + H+ + NADPH ⇌ (R)-3-Hydroxytetradecanoyl-[acyl-carrier protein] + NADP+ | cytosol | 1.1.1.100, 2.3.1.-, 2.3.1.85 | fabG [b1093] | -
3HAD140: 3-hydroxyacyl-[acyl-carrier-protein] dehydratase (n-C14:0) | (R)-3-Hydroxytetradecanoyl-[acyl-carrier protein] → H2O + Trans-Tetradec-2-enoyl-[acyl-carrier protein] | cytosol | 2.3.1.-, 2.3.1.85, 2.3.1.86 | fabZ [b0180] or fabA [b0954] | -
AACPS1: Acyl-[acyl-carrier-protein] synthetase (n-C14:0) | Acyl carrier protein + ATP C10H12N5O13P3 + Tetradecanoate (n-C14:0) → AMP C10H12N5O7P + Myristoyl-ACP (n-C14:0ACP) + Diphosphate | cytosol | 6.2.1.20 | acpP [b1094] and aas [b2836] | -
AACPS3: Acyl-[acyl-carrier-protein] synthetase  (n-C16:0) | Acyl carrier protein + ATP C10H12N5O13P3 + Hexadecanoate (n-C16:0) → AMP C10H12N5O7P + Palmitoyl-ACP (n-C16:0ACP) + Diphosphate | cytosol | 6.2.1.20 | acpP [b1094] and aas [b2836] | -
AACPS4: Acyl-[acyl-carrier-protein] synthetase  (n-C16:1) | Acyl carrier protein + ATP C10H12N5O13P3 + Hexadecenoate (n-C16:1) → AMP C10H12N5O7P + Cis-hexadec-9-enoyl-[acyl-carrier protein] (n-C16:1) + Diphosphate | cytosol | - | acpP [b1094] and aas [b2836] | -
AACPS5: Acyl-[acyl-carrier-protein] synthetase  (n-C18:1) | Acyl carrier protein + ATP C10H12N5O13P3 + Octadecenoate (n-C18:1) → AMP C10H12N5O7P + Cis-octadec-11-enoyl-[acyl-carrier protein] (n-C18:1) + Diphosphate | cytosol | - | acpP [b1094] and aas [b2836] | -
FACOAL140t2pp: Fatty-acid-CoA ligase (tetradecanoate transport via vectoral Co-A coupling) | ATP C10H12N5O13P3 [cytosol] + CoA [cytosol] + H+ [periplasm] + Tetradecanoate (n-C14:0) [periplasm] → AMP C10H12N5O7P [cytosol] + H+ [cytosol] + Diphosphate [cytosol] + Tetradecanoyl-CoA (n-C14:0CoA) [cytosol] | several | - | fadK [b1701] or fadD [b1805] | -
FACOAE140: Fatty-acid-CoA thioesterase (tetradecanoate) | H2O + Tetradecanoyl-CoA (n-C14:0CoA) → CoA + H+ + Tetradecanoate (n-C14:0) | cytosol | 3.1.2.2 | tesB [b0452] | -
G1PTT: Glucose-1-phosphate thymidylyltransferase | DTTP C10H13N2O14P3 + D-Glucose 1-phosphate + H+ → DTDPglucose + Diphosphate | cytosol | 2.7.7.24 | rfbA [b2039] or rffH [b3789] | -
TDPGDH: DTDPglucose 4,6-dehydratase | DTDPglucose → DTDP-4-dehydro-6-deoxy-D-glucose + H2O | cytosol | 4.2.1.46 | rfbB [b2041] or rffG [b3788] | -
TDPDRE: DTDP-4-dehydrorhamnose 3,5-epimerase | DTDP-4-dehydro-6-deoxy-D-glucose → DTDP-4-dehydro-6-deoxy-L-mannose | cytosol | 5.1.3.13 | rfbC [b2038] | -
TDPDRR: DTDP-4-dehydrorhamnose reductase | DTDP-4-dehydro-6-deoxy-L-mannose + H+ + NADPH → DTDP-L-rhamnose + NADP+ | cytosol | 1.1.1.133 | rfbD [b2040] | -
FACOAL141t2pp: Fatty-acid-CoA ligase (tetradecenoate transport via vectoral Co-A coupling) | ATP C10H12N5O13P3 [cytosol] + CoA [cytosol] + H+ [periplasm] + Tetradecenoate (n-C14:1) [periplasm] → AMP C10H12N5O7P [cytosol] + H+ [cytosol] + Diphosphate [cytosol] + Tetradecenoyl-CoA (n-C14:1CoA) [cytosol] | several | - | fadK [b1701] or fadD [b1805] | -
FACOAL160t2pp: Fatty-acid-CoA ligase (hexadecanoate transport via vectoral Co-A coupling) | ATP C10H12N5O13P3 [cytosol] + CoA [cytosol] + H+ [periplasm] + Hexadecanoate (n-C16:0) [periplasm] → AMP C10H12N5O7P [cytosol] + H+ [cytosol] + Palmitoyl-CoA (n-C16:0CoA) [cytosol] + Diphosphate [cytosol] | several | - | fadK [b1701] or fadD [b1805] | -
FACOAE160: Fatty-acid-CoA thioesterase (hexadecanoate) | H2O + Palmitoyl-CoA (n-C16:0CoA) → CoA + H+ + Hexadecanoate (n-C16:0) | cytosol | 3.1.2.2, 3.1.2.22 | tesB [b0452] | -
FACOAL161t2pp: Fatty-acid-CoA ligase (hexadecenoate transport via vectoral Co-A coupling) | ATP C10H12N5O13P3 [cytosol] + CoA [cytosol] + H+ [periplasm] + Hexadecenoate (n-C16:1) [periplasm] → AMP C10H12N5O7P [cytosol] + H+ [cytosol] + Hexadecenoyl-CoA (n-C16:1CoA) [cytosol] + Diphosphate [cytosol] | several | - | fadK [b1701] or fadD [b1805] | -
FACOAE161: Fatty-acid-CoA thioesterase (hexadecenoate) | H2O + Hexadecenoyl-CoA (n-C16:1CoA) → CoA + H+ + Hexadecenoate (n-C16:1) | cytosol | - | tesB [b0452] | -
FACOAL180t2pp: Fatty-acid-CoA ligase (octadecanoate transport via vectoral Co-A coupling) | ATP C10H12N5O13P3 [cytosol] + CoA [cytosol] + H+ [periplasm] + Octadecanoate (n-C18:0) [periplasm] → AMP C10H12N5O7P [cytosol] + H+ [cytosol] + Diphosphate [cytosol] + Stearoyl-CoA (n-C18:0CoA) [cytosol] | several | - | fadK [b1701] or fadD [b1805] | -
FACOAL181t2pp: Fatty-acid-CoA ligase (octadecenoate transport via vectoral Co-A coupling) | ATP C10H12N5O13P3 [cytosol] + CoA [cytosol] + H+ [periplasm] + Octadecenoate (n-C18:1) [periplasm] → AMP C10H12N5O7P [cytosol] + H+ [cytosol] + Octadecenoyl-CoA (n-C18:1CoA) [cytosol] + Diphosphate [cytosol] | several | - | fadK [b1701] or fadD [b1805] | -
FACOAE181: Fatty-acid-CoA thioesterase (octadecenoate) | H2O + Octadecenoyl-CoA (n-C18:1CoA) → CoA + H+ + Octadecenoate (n-C18:1) | cytosol | - | tesB [b0452] | -
FACOAL60t2pp: Fatty-acid-CoA ligase (hexanoate transport via vectoral Co-A coupling) | ATP C10H12N5O13P3 [cytosol] + CoA [cytosol] + H+ [periplasm] + Hexanoate (n-C6:0) [periplasm] → AMP C10H12N5O7P [cytosol] + H+ [cytosol] + Hexanoyl-CoA (n-C6:0CoA) [cytosol] + Diphosphate [cytosol] | several | - | fadK [b1701] or fadD [b1805] | -
FACOAL80t2pp: Fatty-acid-CoA ligase (octanoate transport via vectoral Co-A coupling) | ATP C10H12N5O13P3 [cytosol] + CoA [cytosol] + H+ [periplasm] + Octanoate (n-C8:0) [periplasm] → AMP C10H12N5O7P [cytosol] + H+ [cytosol] + Octanoyl-CoA (n-C8:0CoA) [cytosol] + Diphosphate [cytosol] | several | - | fadK [b1701] or fadD [b1805] | -
FACOAE80: Fatty-acid-CoA thioesterase (octanoate) | H2O + Octanoyl-CoA (n-C8:0CoA) → CoA + H+ + Octanoate (n-C8:0) | cytosol | - | tesB [b0452] | -
GALUi: UTP-glucose-1-phosphate uridylyltransferase (irreversible) | D-Glucose 1-phosphate + H+ + UTP C9H11N2O15P3 → Diphosphate + UDPglucose | cytosol | 2.7.7.64, 2.7.7.9 | galU [b1236] | -
GLUR: Glutamate racemase | D-Glutamate ⇌ L-Glutamate | cytosol | 5.1.1.3 | murI [b3967] | -
MAN1PT2: Mannose-1-phosphate guanylyltransferase (GDP) | GDP C10H12N5O11P2 + H+ + D-Mannose 1-phosphate → GDP-D-mannose + Phosphate | cytosol | 2.7.7.22 | cpsB [b2049] | -
PGAMT: Phosphoglucosamine mutase | D-Glucosamine 1-phosphate ⇌ D-Glucosamine 6-phosphate | cytosol | 5.4.2.10 | glmM [b3176] | -
UDCPDP: Undecaprenyl-diphosphatase | H2O + Undecaprenyl diphosphate → H+ + Phosphate + Undecaprenyl phosphate | cytosol | - | ybjG [b0841] or pgpB [b1278] or bacA [b3057] | -
UDCPDPpp: Undecaprenyl-diphosphatase (periplasm) | H2O + Undecaprenyl diphosphate → H+ + Phosphate + Undecaprenyl phosphate | periplasm | - | ybjG [b0841] or pgpB [b1278] or bacA [b3057] | -
UDPGALM: UDPgalactopyranose mutase | UDPgalactose → UDP-D-galacto-1,4-furanose | cytosol | 5.4.99.9 | glf [b2036] | -

Genes: fabZ, fabA, acpP, aas, fabG, fabF, fabB, ddlB, ddlA, tesB, glmU, fadK, fadD, rfbA, rffH, galU, murI, cpsB, mraY, glmM, rfbC, rfbD, rfbB, rffG, murE, murA, murG, murD, murC, murB, ybjG, pgpB, bacA, glf, murF